2702.103 (emmamglass/Gardnerella_Pangenome): Glycine, serine and threonine metabolism
Organism: Gardnerella vaginalis
11 reactions and 12 genes.
The model file names no subsystems; reactions are grouped by the subsystem or pathway that their identifiers have in BiGG, VMH, KEGG or MetaCyc, so a group may be only a fragment of its pathway.
Gene identifiers with a prefix, such as gvg:HMPREF0421_20042, appear to be sequence matches in KEGG and can belong to other species.

reaction | equation | compartment | EC | gene rule | PMID
rxn27724_c: Aspartate Kinase | ATP + L-Aspartate ⇌ ADP + 4-Phospho-L-aspartate | cytosol | 2.7.2.4 | gvg:HMPREF0421_20042 or blo:BL0493 | -
rxn33374_c: Aspartate-Semialdehyde Dehydrogenase | 4-Phospho-L-aspartate + NADPH + H+ ⇌ L-Aspartate4-semialdehyde + NADP + Phosphate | cytosol | 1.2.1.11 | gvg:HMPREF0421_20040 or kci:CKCE_0405 | -
rxn27933_c: Homoserine Dehydrogenase | L-Homoserine + NAD ⇌ NADH + H+ + L-Aspartate4-semialdehyde | cytosol | 1.1.1.3 | gvg:HMPREF0421_20315 | -
rxn27932_c: Homoserine Dehydrogenase | NADP + L-Homoserine ⇌ NADPH + H+ + L-Aspartate4-semialdehyde | cytosol | 1.1.1.3 | gvg:HMPREF0421_20315 | -
rxn01142_c: Creatine amidinohydrolase | Creatine + H2O → Urea + Sarcosine | cytosol | 3.5.3.3 | bph:Bphy_6284 | -
rxn30983_c: L-O-Phosphoserine phosphohydrolase | phosphoserine + H2O → Phosphate + L-Serine | cytosol | 3.1.3.3 | gvg:HMPREF0421_20795 | -
rxn32961_c: L-Serine Ammonia-Lyase | L-Serine → NH3 + Pyruvate | cytosol | 4.2.1.13, 4.3.1.17, 4.3.1.19 | gvg:HMPREF0421_20456 | -
rxn15167_c: L-Serine Hydro-Lyase (Adding Homocysteine; L-Cystathionine-Forming) | L-Serine + Homocysteine ⇌ (2R)-2-azaniumyl-4-{[(2R)-2-azaniumyl-2-carboxylatoethyl]sulfanyl}butanoate + H2O | cytosol | 4.2.1.22 | - | -
rxn38153_c: ATP:L-homoserine O-phosphotransferase | ATP + L-Homoserine → O-Phospho-L-homoserine + ADP + H+ | cytosol | 2.7.1.39 | gvg:HMPREF0421_20507 or gvg:HMPREF0421_20316 | -
rxn31088_c: O-Phospho-L-homoserine phospho-lyase (adding water) | H2O + O-Phospho-L-homoserine → Phosphate + L-Threonine | cytosol | 4.2.3.1, 4.2.99.2 | gvh:HMPREF9231_0704 | -
rxn16641_c: R09800 | Ectoine + H2O ⇌ (2S)-2-acetamido-4-aminobutanoate | cytosol | 3.5.4.44 | rsq:Rsph17025_3177 | -